P. dorei H1 (complicatedZ/CGP): Phenylalanine, tyrosine and tryptophan biosynthesis
Organism: an organism or community that the file does not name
18 reactions and 16 genes.
The model file names no subsystems; reactions are grouped by the subsystem or pathway that their identifiers have in BiGG, VMH, KEGG or MetaCyc, so a group may be only a fragment of its pathway.

reaction | equation | compartment | EC | gene rule | PMID
ATP:shikimate 3-phosphotransferase | ATP + Shikimate => ADP + H+ + 3-phosphoshikimate | cytosol | 2.7.1.71 | DHBNJBAL_04367 | -
Phosphoenolpyruvate:3-phosphoshikimate 5-O-(1-carboxyvinyl)-transferase | Phosphoenolpyruvate + 3-phosphoshikimate <=> Phosphate + 5-O--1-Carboxyvinyl-3-phosphoshikimate | cytosol | 2.5.1.19 | DHBNJBAL_00040 | -
5-O-(1-Carboxyvinyl)-3-phosphoshikimate phosphate-lyase (chorismate-forming) | 5-O--1-Carboxyvinyl-3-phosphoshikimate => Phosphate + Chorismate | cytosol | 4.2.3.5 | DHBNJBAL_01019 | -
Chorismate pyruvate-lyase (amino-accepting) | L-Glutamine + Chorismate => Pyruvate + L-Glutamate + H+ + Anthranilate | cytosol | 4.1.3.27 | DHBNJBAL_02700 and DHBNJBAL_02701 | -
N-(5-Phospho-D-ribosyl)anthranilate:pyrophosphate phosphoribosyl-transferase | Anthranilate + PRPP => PPi + H+ + N-5-phosphoribosyl-anthranilate | cytosol | 2.4.2.18 | DHBNJBAL_02702 | -
N-(5-Phospho-beta-D-ribosyl)anthranilate ketol-isomerase | N-5-phosphoribosyl-anthranilate <=> 1-(2-carboxyphenylamino)-1-deoxyribulose 5-phosphate | cytosol | 5.3.1.24 | DHBNJBAL_02704 | -
1-(2-Carboxyphenylamino)-1-deoxy-D-ribulose-5-phosphate carboxy-lyase(cyclizing) | H+ + 1-(2-carboxyphenylamino)-1-deoxyribulose 5-phosphate => H2O + CO2 + Indoleglycerol phosphate | cytosol | 4.1.1.48 | DHBNJBAL_02703 | -
(1S,2R)-1-C-(indol-3-yl)glycerol 3-phosphate D-glyceraldehyde-3-phosphate-lyase | Indoleglycerol phosphate <=> Glyceraldehyde3-phosphate + indol | cytosol | 4.1.2.8, 4.2.1.20 | DHBNJBAL_02699 and DHBNJBAL_02705 | -
L-serine hydro-lyase (adding indole; L-tryptophan-forming) | L-Serine + indol => H2O + L-Tryptophan | cytosol | 4.2.1.122, 4.2.1.20 | DHBNJBAL_02699 and DHBNJBAL_02705 | -
Chorismate pyruvatemutase | Chorismate => Prephenate | cytosol | 5.4.99.5 | DHBNJBAL_00226 or DHBNJBAL_00224 | -
Prephenate:NAD+ oxidoreductase(decarboxylating) | NAD + Prephenate => NADH + CO2 + p-hydroxyphenylpyruvate | cytosol | 1.3.1.12 | DHBNJBAL_00040 or DHBNJBAL_00223 | -
Prephenate:NADP+ oxidoreductase(decarboxylating) | NADP + Prephenate => NADPH + CO2 + p-hydroxyphenylpyruvate | cytosol | 1.3.1.13 | DHBNJBAL_00223 | -
prephenate hydro-lyase (decarboxylating; phenylpyruvate-forming) | H+ + Prephenate => H2O + CO2 + Phenylpyruvate | cytosol | 4.2.1.51, 4.2.1.91 | DHBNJBAL_00226 or DHBNJBAL_00224 | -
chorismate pyruvate-lyase (amino-accepting; anthranilate-forming) | NH3 + Chorismate => H2O + Pyruvate + H+ + Anthranilate | cytosol | 4.1.3.27 | DHBNJBAL_02700 and DHBNJBAL_02701 | -
Shikimate:NADP+ 3-oxidoreductase | NADP + Shikimate <=> NADPH + H+ + 3-Dehydroshikimate | cytosol | 1.1.1.25, 1.1.1.282 | DHBNJBAL_01023 | -
Phosphoenolpyruvate:D-erythrose-4-phosphate C-(1-carboxyvinyl)transferase (phosphate hydrolysing, 2-carboxy-2-oxoethyl-forming) | H2O + Phosphoenolpyruvate + D-Erythrose4-phosphate => Phosphate + DAHP | cytosol | 2.5.1.54, 4.1.2.15 | DHBNJBAL_00224 | -
2-Dehydro-3-deoxy-D-arabino-heptonate 7-phosphate phosphate-lyase (cyclyzing) | DAHP => Phosphate + 5-Dehydroquinate | cytosol | 4.2.3.4 | DHBNJBAL_00055 | -
3-Dehydroquinate hydro-lyase | 5-Dehydroquinate => H2O + 3-Dehydroshikimate | cytosol | 4.2.1.10 | DHBNJBAL_03835 | -